Pathway: Nicotinate and nicotinamide metabolism - Sphingomonas sp. NBWT7
KEGG pathway spnw00760
Organism: Sphingomonas sp. NBWT7
Projected from a reference pathway through KEGG orthologs, so not all of it need apply to this organism.
Only part of this genome's gene assignments is listed here.
Class: Metabolism > Metabolism of cofactors and vitamins

[Reactions]
Iminoaspartate => Quinolinate. Quinolinate + 2 H2O + Orthophosphate <=> Iminoaspartate + Glycerone phosphate (R04292, EC 2.5.1.72). Catalysed by quinolinate synthase: nadA (F1C10_13865).
Deamino-NAD+ => Nicotinate D-ribonucleotide. Deamino-NAD+ + H2O <=> AMP + Nicotinate D-ribonucleotide (R03004, EC 3.6.1.9). Catalysed by nucleoside triphosphate diphosphatase: mazG (F1C10_04265).
NAD+ => Nicotinamide D-ribonucleotide. NAD+ + H2O <=> AMP + Nicotinamide D-ribonucleotide (R00103, EC 3.6.1.9). Catalysed by nucleoside triphosphate diphosphatase: mazG.
